AGORA2 Corynebacterium ulcerans 809: Butanoate metabolism
Organism: Corynebacterium ulcerans 809
4 reactions and 6 genes.

1. acetolactate decarboxylase (ACLDC), EC 4.1.1.5
   (S)-2-Acetolactate + proton -> (R)-Acetoin + Carbon dioxide  (cytosol)
   Genes: g.3796.peg.2011

2. (R)-3-Hydroxybutanoate:NAD+ oxidoreductase (BDH), EC 1.1.1.30
   (R)-3-hydroxybutyrate + Nicotinamide adenine dinucleotide <-> Acetoacetate + proton + Nicotinamide adenine dinucleotide - reduced  (cytosol)
   Genes: g.3796.peg.1464

3. succinate-semialdehyde dehydrogenase (NAD), reversible (SSALxr), EC 1.2.1.16, 1.2.1.24
   Water + Nicotinamide adenine dinucleotide + Succinic semialdehyde <-> 2 proton + Nicotinamide adenine dinucleotide - reduced + Succinate  (cytosol)
   Genes: g.3796.peg.1508 or g.3796.peg.1627

4. succinate-semialdehyde dehydrogenase (NADP), reversible (SSALyr), EC 1.2.1.16
   Water + Nicotinamide adenine dinucleotide phosphate + Succinic semialdehyde <-> 2 proton + Nicotinamide adenine dinucleotide phosphate - reduced + Succinate  (cytosol)
   Genes: g.3796.peg.1395 or g.3796.peg.1508 or g.3796.peg.1180 or g.3796.peg.1627